One subsystem of Aliivibrio_sp_A31_bc75_testmultiplegenomes (TheMEMOLab/SalmonMicrobialGenomeAtlas_SMGA), a genome-scale metabolic model of an organism or community that the file does not name: 10 reactions and 9 genes.

1. Acetyl Coenzyme A C-Acetyltransferase, EC 2.3.1.9
   2 Acetyl-CoA <-> Acetoacetyl-CoA + CoA  (cytosol)
   Genes: Aliivibrio_sp._A31_bc75__testmultiplegenomes.RAST.CDS.2648 or Aliivibrio_sp._A31_bc75__testmultiplegenomes.RAST.CDS.1857

2. anthranilate synthase, EC 4.1.3.27
   chorismate + L-glutamine -> anthranilate + L-glutamate + H+ + Pyruvate  (cytosol)
   Genes: Aliivibrio_sp._A31_bc75__testmultiplegenomes.RAST.CDS.825 and Aliivibrio_sp._A31_bc75__testmultiplegenomes.RAST.CDS.826

3. anthranilate phosphoribosyltransferase, EC 2.4.2.18
   anthranilate + 5-Phospho-alpha-D-ribose 1-diphosphate -> Diphosphate + N-(5-Phospho-D-ribosyl)anthranilate  (cytosol)
   Genes: Aliivibrio_sp._A31_bc75__testmultiplegenomes.RAST.CDS.827

4. phosphoribosylanthranilate isomerase, EC 5.3.1.24
   N-(5-Phospho-D-ribosyl)anthranilate <-> 1-(2-Carboxyphenylamino)-1-deoxy-D-ribulose 5-phosphate  (cytosol)
   Genes: Aliivibrio_sp._A31_bc75__testmultiplegenomes.RAST.CDS.828

5. indole-3-glycerol-phosphate synthase, EC 4.1.1.48
   1-(2-Carboxyphenylamino)-1-deoxy-D-ribulose 5-phosphate + H+ -> C-(3-Indolyl)-glycerol 3-phosphate + CO2 + H2O  (cytosol)
   Genes: Aliivibrio_sp._A31_bc75__testmultiplegenomes.RAST.CDS.828

6. tryptophan synthase (indoleglycerol phosphate), EC 4.2.1.20
   C-(3-Indolyl)-glycerol 3-phosphate + L-serine -> Glyceraldehyde 3-phosphate + H2O + L-tryptophan  (cytosol)
   Genes: Aliivibrio_sp._A31_bc75__testmultiplegenomes.RAST.CDS.829 and Aliivibrio_sp._A31_bc75__testmultiplegenomes.RAST.CDS.830

7. (1S,2R)-1-C-(indol-3-yl)glycerol 3-phosphate
   C-(3-Indolyl)-glycerol 3-phosphate <-> Glyceraldehyde 3-phosphate + Indole  (cytosol)
   Genes: Aliivibrio_sp._A31_bc75__testmultiplegenomes.RAST.CDS.829 and Aliivibrio_sp._A31_bc75__testmultiplegenomes.RAST.CDS.830

8. tryptophan synthase (indole), EC 4.2.1.122, 4.2.1.20
   Indole + L-serine -> H2O + L-tryptophan  (cytosol)
   Genes: Aliivibrio_sp._A31_bc75__testmultiplegenomes.RAST.CDS.830 and Aliivibrio_sp._A31_bc75__testmultiplegenomes.RAST.CDS.829

9. Tryptophanase (L-tryptophan) irreversible
   H2O + L-tryptophan -> Indole + Ammonium + Pyruvate  (cytosol)
   Genes: Aliivibrio_sp._A31_bc75__testmultiplegenomes.RAST.CDS.271

10. anthranilate synthase 2, EC 4.1.3.27
   chorismate + Ammonium -> anthranilate + H2O + H+ + Pyruvate  (cytosol)
   Genes: Aliivibrio_sp._A31_bc75__testmultiplegenomes.RAST.CDS.826 and Aliivibrio_sp._A31_bc75__testmultiplegenomes.RAST.CDS.825

Subsystem: Tryptophan metabolism